Fatty acid biosynthesis in Lactiplantibacillus plantarum
Subsystem of Lactobacillus plantarum strain Nizo2260 (Tjmoutinho/Lactobacillus), a genome-scale metabolic model of Lactiplantibacillus plantarum. It holds 18 reactions and 5 genes.
The model file names no subsystems; reactions are grouped by the subsystem or pathway that their identifiers have in BiGG, VMH, KEGG or MetaCyc, so a group may be only a fragment of its pathway.

1. Dodecanoyl-[acyl-carrier protein]:malonyl-CoA C-acyltransferase(decarboxylating, oxoacyl- and enoyl-reducing) (rxn05324_c), EC 1.3.1.9, 2.3.1.86
   NADH + 2 H+ + (2E)-Dodecenoyl-[acp] -> NAD + Dodecanoyl-ACP  (cytosol)
   Genes: 1590_._235_._peg_._119

2. dodecanoyl-[acyl-carrier-protein]:malonyl-[acyl-carrier-protein] C-acyltransferase (decarboxylating) (rxn05345_c), EC 2.3.1.179, 2.3.1.180, 2.3.1.41
   Dodecanoyl-ACP + Malonyl-acyl-carrierprotein- -> CO2 + 3-oxotetradecanoyl-acp + ACP  (cytosol)
   Genes: (1590_._235_._peg_._129 or 1590_._235_._peg_._2746) and 1590_._235_._peg_._125

3. [Acyl-carrier-protein] acetyltransferase (rxn05458_c)
   CoA + H+ + hexadecanoyl-acp <-> Palmitoyl-CoA + ACP  (cytosol)
   Genes: 1590_._235_._peg_._127

4. Malonyl-CoA:[acyl-carrier-protein] S-malonyltransferase (rxn05465_c), EC 2.3.1.39, 2.3.1.85, 2.3.1.86
   H+ + Malonyl-CoA + ACP <-> CoA + Malonyl-acyl-carrierprotein-  (cytosol)
   Genes: 1590_._235_._peg_._127

5. butyryl-[acyl-carrier protein]:malonyl-[acyl-carrier-protein] C-acyltransferase (decarboxylating) (rxn05346_c), EC 2.3.1.179, 2.3.1.180, 2.3.1.41
   Butyryl-ACP + Malonyl-acyl-carrierprotein- -> CO2 + 3-Oxohexanoyl-[acp] + ACP  (cytosol)
   Genes: (1590_._235_._peg_._129 or 1590_._235_._peg_._2746) and 1590_._235_._peg_._125

6. acetyl-CoA:[acyl-carrier-protein] S-acetyltransferase (rxn05349_c), EC 2.3.1.179, 2.3.1.180, 2.3.1.38
   Acetyl-CoA + ACP <-> CoA + Acetyl-ACP  (cytosol)
   Genes: (1590_._235_._peg_._129 or 1590_._235_._peg_._2746) and 1590_._235_._peg_._125

7. Acyl-[acyl-carrier-protein]:malonyl-[acyl-carrier-protein] C-acyltransferase (decarboxylating) (rxn05347_c), EC 2.3.1.179, 2.3.1.180, 2.3.1.41
   Malonyl-acyl-carrierprotein- + Acetyl-ACP -> CO2 + Acetoacetyl-ACP + ACP  (cytosol)
   Genes: (1590_._235_._peg_._129 or 1590_._235_._peg_._2746) and 1590_._235_._peg_._125

8. hexanoyl-[acyl-carrier protein]:malonyl-[acyl-carrier-protein] C-acyltransferase (decarboxylating) (rxn05350_c), EC 2.3.1.179, 2.3.1.180, 2.3.1.41
   H+ + Hexanoyl-ACP + Malonyl-acyl-carrierprotein- -> CO2 + 3-oxooctanoyl-acp + ACP  (cytosol)
   Genes: (1590_._235_._peg_._129 or 1590_._235_._peg_._2746) and 1590_._235_._peg_._125

9. Decanoyl-[acyl-carrier protein]:malonyl-[acyl-carrier-protein] C-acyltransferase (decarboxylating) (rxn05348_c), EC 2.3.1.179, 2.3.1.180, 2.3.1.41
   Decanoyl-ACP + Malonyl-acyl-carrierprotein- -> CO2 + 3-oxododecanoyl-acp + ACP  (cytosol)
   Genes: (1590_._235_._peg_._129 or 1590_._235_._peg_._2746) and 1590_._235_._peg_._125

10. Tetradecanoyl-[acyl-carrier protein]:malonyl-[acyl-carrier-protein] C-acyltransferase (decarboxylating) (rxn05344_c), EC 2.3.1.179, 2.3.1.180, 2.3.1.41
   Myristoyl-ACP + Malonyl-acyl-carrierprotein- -> CO2 + 3-oxohexadecanoyl-acp + ACP  (cytosol)
   Genes: (1590_._235_._peg_._129 or 1590_._235_._peg_._2746) and 1590_._235_._peg_._125

11. Octanoyl-[acyl-carrier protein]:malonyl-[acyl-carrier-protein] C-acyltransferase (decarboxylating) (rxn05343_c), EC 2.3.1.179, 2.3.1.180, 2.3.1.41
   Octanoyl-ACP + Malonyl-acyl-carrierprotein- -> CO2 + 3-oxodecanoyl-acp + ACP  (cytosol)
   Genes: (1590_._235_._peg_._129 or 1590_._235_._peg_._2746) and 1590_._235_._peg_._125

12. Decanoyl-[acyl-carrier protein]:malonyl-CoA C-acyltransferase(decarboxylating, oxoacyl- and enoyl-reducing) (rxn05327_c), EC 1.3.1.9, 2.3.1.86
   NADH + 2 H+ + (2E)-Decenoyl-[acp] -> NAD + Decanoyl-ACP  (cytosol)
   Genes: 1590_._235_._peg_._119

13. Butyryl-[acyl-carrier protein]:malonyl-CoA C-acyltransferase(decarboxylating, oxoacyl- and enoyl-reducing) (rxn05322_c), EC 1.3.1.9, 2.3.1.86
   NADH + 2 H+ + But-2-enoyl-[acyl-carrier protein] -> NAD + Butyryl-ACP  (cytosol)
   Genes: 1590_._235_._peg_._119

14. rxn07579 (rxn07579_c), EC 1.3.1.-, 1.3.1.9
   NADH + H+ + (2E)-Octadecenoyl-[acp] <-> NAD + Stearoyl-[acyl-carrier protein]  (cytosol)
   Genes: 1590_._235_._peg_._119

15. Octanoyl-[acyl-carrier protein]:malonyl-CoA C-acyltransferase(decarboxylating, oxoacyl- and enoyl-reducing) (rxn05325_c), EC 1.3.1.9, 2.3.1.86
   NADH + H+ + (2E)-Octenoyl-[acp] -> NAD + Octanoyl-ACP  (cytosol)
   Genes: 1590_._235_._peg_._119

16. Hexadecanoyl-[acyl-carrier protein]:malonyl-CoA C-acyltransferase(decarboxylating, oxoacyl- and enoyl-reducing) (rxn05328_c), EC 1.3.1.9, 2.3.1.86
   NADH + H+ + (2E)-Hexadecenoyl-[acp] -> NAD + hexadecanoyl-acp  (cytosol)
   Genes: 1590_._235_._peg_._119

17. Tetradecanoyl-[acyl-carrier protein]:malonyl-CoA C-acyltransferase(decarboxylating, oxoacyl- and enoyl-reducing) (rxn05323_c), EC 1.3.1.9, 2.3.1.86
   NADH + 2 H+ + (2E)-Tetradecenoyl-[acp] -> NAD + Myristoyl-ACP  (cytosol)
   Genes: 1590_._235_._peg_._119

18. Hexanoyl-[acyl-carrier protein]:malonyl-CoA C-acyltransferase(decarboxylating, oxoacyl- and enoyl-reducing) (rxn05326_c), EC 1.3.1.9, 2.3.1.86
   NADH + H+ + (2E)-Hexenoyl-[acp] -> NAD + Hexanoyl-ACP  (cytosol)
   Genes: 1590_._235_._peg_._119